Path2Models BMID000000142436: Lysine biosynthesis
Organism: Liberibacter crescens (strain BT-1)
15 reactions and 13 genes.
The model assigns no subsystems; reactions are grouped by the KEGG pathway of their KEGG reaction, so a group may be only a fragment of its pathway. Arrows are two-way because the pipeline did not curate directions.

1. ATP:L-aspartate 4-phosphotransferase, EC 2.7.2.4
   ATP + L-aspartate(1-) <=> 4-phosphonato-L-aspartic acid(2-) + ADP  (intracellular)
   Genes: B488_02770
   KEGG R00480

2. L-Aspartate-4-semialdehyde:NADP+ oxidoreductase (phosphorylating), EC 1.2.1.11
   H(+) + 4-phosphonato-L-aspartic acid(2-) + NADPH <=> L-aspartate 4-semialdehyde + NADP(+) + phosphate  (intracellular)
   Genes: B488_10480
   KEGG R02291

3. L-Homoserine:NAD+ oxidoreductase, EC 1.1.1.3
   H(+) + NADH(2-) + L-aspartate 4-semialdehyde <=> L-homoserine zwitterion + NAD(+)  (intracellular)
   Genes: B488_04420
   KEGG R01773

4. L-homoserine:NADP+ oxidoreductase, EC 1.1.1.3
   H(+) + L-aspartate 4-semialdehyde + NADPH <=> L-homoserine zwitterion + NADP(+)  (intracellular)
   Genes: B488_04420
   KEGG R01775

5. 2,3,4,5-Tetrahydrodipicolinate:NADP+ oxidoreductase, EC 1.3.1.26
   H(+) + NADPH + (S)-2,3-dihydrodipicolinate <=> (S)-2,3,4,5-tetrahydrodipicolinate(2-) + NADP(+)  (intracellular)
   Genes: B488_06970
   KEGG R04199

6. 2,3,4,5-Tetrahydrodipicolinate:NAD+ oxidoreductase, EC 1.3.1.26
   H(+) + NADH(2-) + (S)-2,3-dihydrodipicolinate <=> (S)-2,3,4,5-tetrahydrodipicolinate(2-) + NAD(+)  (intracellular)
   Genes: B488_06970
   KEGG R04198

7. Succinyl-CoA:2,3,4,5-tetrahydropyridine-2,6-dicarboxylate N-succinyltransferase, EC 2.3.1.117
   H2O + (S)-2,3,4,5-tetrahydrodipicolinate(2-) + succinyl-CoA(5-) <=> CoA + L-2-succinylamino-6-oxoheptanedioate(3-)  (intracellular)
   Genes: B488_00380
   KEGG R04365

8. N-Succinyl-L-2,6-diaminoheptanedioate:2-oxoglutarate amino-transferase, EC 2.6.1.17
   L-2-succinylamino-6-oxoheptanedioate(3-) + L-glutamate <=> N-(3-carboxylatopropionyl)-LL-2,6-diaminopimelate(2-) + 2-oxoglutarate  (intracellular)
   Genes: B488_01500
   KEGG R04475

9. N-Succinyl-LL-2,6-diaminoheptanedioate amidohydrolase, EC 3.5.1.18
   succinate(2-) + (2S,6S)-2,6-diaminopimelic acid dizwitterion <=> N-(3-carboxylatopropionyl)-LL-2,6-diaminopimelate(2-) + H2O  (intracellular)
   Genes: B488_00370
   KEGG R02734

10. L-aspartate-4-semialdehyde hydro-lyase [adding pyruvate and cyclizing; (2S,4S)-4-hydroxy-2,3,4,5-tetrahydrodipicolinate-forming], EC 4.3.3.-, 4.3.3.7
   pyruvate + L-aspartate 4-semialdehyde <=> H(+) + H2O + (4S)-4-hydroxy-2,3,4,5-tetrahydro-(2S)-dipicolinate  (intracellular)
   Genes: B488_05510
   KEGG R10147

11. UDP-N-acetylmuramoyl-L-alanyl-D-glutamyl-meso-2,6-diaminoheptanedioate:D-alanyl-D-alanine ligase(ADP-forming), EC 6.3.2.10, 6.3.2.15
   H(+) + UDP-N-acetylmuramoyl-L-alanyl-D-glutamyl-6-carboxy-L-lysyl-D-alanyl-D-alanine + ADP + phosphate <=> UDP-N-acetylmuramoyl-L-alanyl-D-gamma-glutamyl-meso-2,6-diaminoheptanedioate(4-) + ATP + D-alanyl-D-alanine  (intracellular)
   Genes: B488_07150
   KEGG R04617

12. UDP-N-acetylmuramoyl-L-alanyl-D-glutamate:(L)-meso-2,6-diaminoheptanedioate gamma-ligase (ADP-forming), EC 6.3.2.13
   H(+) + UDP-N-acetylmuramoyl-L-alanyl-D-gamma-glutamyl-meso-2,6-diaminoheptanedioate(4-) + ADP + phosphate <=> ATP + meso-2,6-diaminopimelic acid dizwitterion + UDP-N-acetylmuramoyl-L-alanyl-D-glutamate(4-)  (intracellular)
   Genes: B488_07160
   KEGG R02788

13. LL-2,6-Diaminoheptanedioate 2-epimerase, EC 5.1.1.7
   (2S,6S)-2,6-diaminopimelic acid dizwitterion <=> meso-2,6-diaminopimelic acid dizwitterion  (intracellular)
   Genes: B488_12670
   KEGG R02735

14. meso-2,6-diaminoheptanedioate carboxy-lyase (L-lysine-forming), EC 4.1.1.20
   H(+) + meso-2,6-diaminopimelic acid dizwitterion <=> CO(2) + L-lysinium(1+)  (intracellular)
   Genes: B488_02090
   KEGG R00451

15. 2-Hydroxybutane-1,2,4-tricarboxylate hydro-lyase, EC 4.2.1.114, 4.2.1.36, 4.2.1.79
   H2O + but-1-ene-1,2,4-tricarboxylate <=> (2R)-homocitrate  (intracellular)
   Genes: B488_01200
   KEGG R03444

Genes: B488_02770, B488_10480, B488_04420, B488_07150, B488_05510, B488_06970, B488_00380, B488_01500, B488_00370, B488_12670, B488_02090, B488_07160, B488_01200